Metabolite Repair in Escherichia coli (genome 562.13755)
Subsystem of BiGGr 562_13755, a genome-scale metabolic model of Escherichia coli (genome 562.13755). It holds 8 reactions and 2 genes.
The model file names no subsystems; reactions are grouped by the subsystem or pathway that their identifiers have in BiGG, VMH, KEGG or MetaCyc, so a group may be only a fragment of its pathway.

reaction | equation | compartment | EC | gene rule | PMID
NADPHXD: NADPHX dehydratase | ADP(3-) + (S)-NADPHX(4-) -> adenosine 5'-monophosphate(2-) + hydron + NADPH(4-) + phosphate | cytosol | - | LKEBDBAN_03631 | -
NADPHHR: NADPH hydratase | H2O + NADPH(4-) -> (R)-NADPHX(4-) | cytosol | - | LKEBDBAN_01105 | -
NADPHXE: NADPHX epimerase | (R)-NADPHX(4-) <-> (S)-NADPHX(4-) | cytosol | - | LKEBDBAN_03631 | -
NADPHHS: NADPH hydratase | H2O + NADPH(4-) -> (S)-NADPHX(4-) | cytosol | - | LKEBDBAN_01105 | -
NADHHR: NADH hydratase | H2O + NADH(2-) -> (R)-NADHX(2-) | cytosol | - | LKEBDBAN_01105 | -
NADHXE: NADHX epimerase | (S)-NADHX(2-) <-> (R)-NADHX(2-) | cytosol | - | LKEBDBAN_03631 | -
NADHXD: NADHX dehydratase | ADP(3-) + (S)-NADHX(2-) -> adenosine 5'-monophosphate(2-) + hydron + NADH(2-) + phosphate | cytosol | - | LKEBDBAN_03631 | -
NADHHS: NADH hydratase | H2O + NADH(2-) -> (S)-NADHX(2-) | cytosol | - | LKEBDBAN_01105 | -

Genes: LKEBDBAN_03631, LKEBDBAN_01105